One subsystem of AGORA2 Escherichia coli KTE136, a genome-scale metabolic model of Escherichia coli KTE136, version 2.01: 1159 reactions (part 5 of 6).

reaction | equation | compartment | EC | gene rule | PMID
manganese transport in via proton symport, periplasmatic | H+ [periplasm] + Mn2+ [periplasm] => H+ [cytosol] + Mn2+ [cytosol] | several | - | - | -
D-Mannitol diffusion extracellular to periplasm | D-Mannitol [extracellular space] <=> D-Mannitol [periplasm] | several | - | - | -
mannitol transport via PEP:Pyr PTS, periplasmatic | D-Mannitol [periplasm] + Phosphoenolpyruvate [cytosol] => D-Mannitol 1-phosphate [cytosol] + Pyruvate [cytosol] | several | - | - | -
3-(n-Morpholino)Propanesulfonic Acid diffusion extracellular to periplasm | 3-(n-Morpholino)Propanesulfonic Acid [extracellular space] <=> 3-(n-Morpholino)Propanesulfonic Acid [periplasm] | several | - | - | -
MOPS transport via ABC system, periplasmatic | ATP [cytosol] + H2O [cytosol] + 3-(n-Morpholino)Propanesulfonic Acid [periplasm] => ADP [cytosol] + H+ [cytosol] + 3-(n-Morpholino)Propanesulfonic Acid [cytosol] + phosphate [cytosol] | several | - | - | -
Menaquinone 7 secretion, periplasmatic | Menaquinone 7 [cytosol] => Menaquinone 7 [periplasm] | several | - | - | -
Menaquinone 7 diffusion extracellular to periplasm | Menaquinone 7 [extracellular space] <=> Menaquinone 7 [periplasm] | several | - | - | -
Morphine 3-Glucuronide diffusion extracellular to periplasm | Morphine 3-Glucuronide [extracellular space] <=> Morphine 3-Glucuronide [periplasm] | several | - | - | -
Glucuronate transport in via proton symport Morphine 3-Glucuronide, periplasmatic | H+ [periplasm] + Morphine 3-Glucuronide [periplasm] => H+ [cytosol] + Morphine 3-Glucuronide [cytosol] | several | - | - | -
Morphine 6-Glucuronide diffusion extracellular to periplasm | Morphine 6-Glucuronide [extracellular space] <=> Morphine 6-Glucuronide [periplasm] | several | - | - | -
Glucuronate transport in via proton symport Morphine 6-Glucuronide, periplasmatic | H+ [periplasm] + Morphine 6-Glucuronide [periplasm] => H+ [cytosol] + Morphine 6-Glucuronide [cytosol] | several | - | - | -
beta-glucuronidase reaction product export Morphine, periplasmatic | Morphine [cytosol] => Morphine [periplasm] | several | - | - | -
Morphine diffusion extracellular to periplasm | Morphine [extracellular space] <=> Morphine [periplasm] | several | - | - | -
methanesulfonate diffusion extracellular to periplasm | methanesulfonate [extracellular space] <=> methanesulfonate [periplasm] | several | - | - | -
methanesulfonate transport via ABC system (periplasm), periplasmatic | ATP [cytosol] + H2O [cytosol] + methanesulfonate [periplasm] => ADP [cytosol] + H+ [cytosol] + methanesulfonate [cytosol] + phosphate [cytosol] | several | - | - | -
Transport of Thf, Extracellular , periplasmatic | 5-Methyltetrahydrofolate [cytosol] => 5-Methyltetrahydrofolate [periplasm] | several | - | - | -
Metronidazole Beta-D-Glucuronide diffusion extracellular to periplasm | Metronidazole Beta-D-Glucuronide [extracellular space] <=> Metronidazole Beta-D-Glucuronide [periplasm] | several | - | - | -
Glucuronate transport in via proton symport Metronidazole Beta-D-Glucuronide, periplasmatic | H+ [periplasm] + Metronidazole Beta-D-Glucuronide [periplasm] => H+ [cytosol] + Metronidazole Beta-D-Glucuronide [cytosol] | several | - | - | -
beta-glucuronidase reaction product export Metronidazole, periplasmatic | Metronidazole [cytosol] => Metronidazole [periplasm] | several | - | - | -
Metronidazole diffusion extracellular to periplasm | Metronidazole [extracellular space] <=> Metronidazole [periplasm] | several | - | - | -
Sodium diffusion extracellular to periplasm | Sodium [extracellular space] <=> Sodium [periplasm] | several | - | - | -
Nicotinic acid transport by proton symport reversible, periplasmatic | H+ [cytosol] + Nicotinate [cytosol] <=> H+ [periplasm] + Nicotinate [periplasm] | several | - | - | -
Nicotinate diffusion extracellular to periplasm | Nicotinate [extracellular space] <=> Nicotinate [periplasm] | several | - | - | -
Sodium Proton Antiporter (H:Na Is 1:1), periplasmatic | H+ [periplasm] + Sodium [cytosol] <=> H+ [cytosol] + Sodium [periplasm] | several | - | - | -
Nicotinamide transport by proton symport reversible, periplasmatic | H+ [cytosol] + Nicotinamide [cytosol] <=> H+ [periplasm] + Nicotinamide [periplasm] | several | - | - | -
Nicotinamide diffusion extracellular to periplasm | Nicotinamide [extracellular space] <=> Nicotinamide [periplasm] | several | - | - | -
Nitrosochloramphenicol diffusion extracellular to periplasm | Nitrosochloramphenicol [extracellular space] <=> Nitrosochloramphenicol [periplasm] | several | - | - | -
Transport of Ammonium ion, periplasmatic | Ammonium [periplasm] <=> Ammonium [cytosol] | several | - | - | -
Ammonium diffusion extracellular to periplasm | Ammonium [extracellular space] <=> Ammonium [periplasm] | several | - | - | -
NMN diffusion extracellular to periplasm | NMN [extracellular space] <=> NMN [periplasm] | several | - | - | -
NMN permease, periplasmatic | NMN [periplasm] => NMN [cytosol] | several | - | - | -
Nitrite diffusion extracellular to periplasm | Nitrite [extracellular space] <=> Nitrite [periplasm] | several | - | - | -
nitrite transport in via proton symport, irreversible, periplasmatic | H+ [periplasm] + Nitrite [periplasm] => H+ [cytosol] + Nitrite [cytosol] | several | - | - | -
nitrate transport in via nitrite antiport, periplasmatic | Nitrite [cytosol] + Nitrate [periplasm] => Nitrite [periplasm] + Nitrate [cytosol] | several | - | - | -
Nitrate diffusion extracellular to periplasm | Nitrate [extracellular space] <=> Nitrate [periplasm] | several | - | - | -
nitrate transport via ABC system, periplasmatic | ATP [cytosol] + H2O [cytosol] + Nitrate [periplasm] => ADP [cytosol] + H+ [cytosol] + Nitrate [cytosol] + phosphate [cytosol] | several | 3.6.3.26 | - | -
nitrate transport in via proton symport, periplasmatic | H+ [periplasm] + Nitrate [periplasm] => H+ [cytosol] + Nitrate [cytosol] | several | - | - | -
Nisoldipine (M5) Glucuronide diffusion extracellular to periplasm | Nisoldipine (M5) Glucuronide [extracellular space] <=> Nisoldipine (M5) Glucuronide [periplasm] | several | - | - | -
Glucuronate transport in via proton symport Nisoldipine (M5) Glucuronide, periplasmatic | H+ [periplasm] + Nisoldipine (M5) Glucuronide [periplasm] => H+ [cytosol] + Nisoldipine (M5) Glucuronide [cytosol] | several | - | - | -
beta-glucuronidase reaction product export Nisoldipine (M5), periplasmatic | Nisoldipine (M5) [cytosol] => Nisoldipine (M5) [periplasm] | several | - | - | -
Nisoldipine (M5) diffusion extracellular to periplasm | Nisoldipine (M5) [extracellular space] <=> Nisoldipine (M5) [periplasm] | several | - | - | -
Norverapamil Glucuronide diffusion extracellular to periplasm | Norverapamil Glucuronide [extracellular space] <=> Norverapamil Glucuronide [periplasm] | several | - | - | -
Glucuronate transport in via proton symport Norverapamil Glucuronide, periplasmatic | H+ [periplasm] + Norverapamil Glucuronide [periplasm] => H+ [cytosol] + Norverapamil Glucuronide [cytosol] | several | - | - | -
Norverapamil diffusion extracellular to periplasm | Norverapamil [extracellular space] <=> Norverapamil [periplasm] | several | - | - | -
Nitrazepam, Benzalin, Neozepam diffusion extracellular to periplasm | Nitrazepam, Benzalin, Neozepam [extracellular space] <=> Nitrazepam, Benzalin, Neozepam [periplasm] | several | - | - | -
N-Hydroxylated Phenacetin Glucuronide diffusion extracellular to periplasm | N-Hydroxylated Phenacetin Glucuronide [extracellular space] <=> N-Hydroxylated Phenacetin Glucuronide [periplasm] | several | - | - | -
Glucuronate transport in via proton symport N-Hydroxylated Phenacetin Glucuronide, periplasmatic | N-Hydroxylated Phenacetin Glucuronide [periplasm] + H+ [periplasm] => N-Hydroxylated Phenacetin Glucuronide [cytosol] + H+ [cytosol] | several | - | - | -
beta-glucuronidase reaction product export N-Hydroxylated Phenacetin, periplasmatic | N-Hydroxylated Phenacetin [cytosol] => N-Hydroxylated Phenacetin [periplasm] | several | - | - | -
N-Hydroxylated Phenacetin diffusion extracellular to periplasm | N-Hydroxylated Phenacetin [extracellular space] <=> N-Hydroxylated Phenacetin [periplasm] | several | - | - | -
O2 transport in via diffusion, periplasmatic | O2 [periplasm] => O2 [cytosol] | several | - | - | -
O2 diffusion extracellular to periplasm | O2 [extracellular space] <=> O2 [periplasm] | several | - | - | -
octadecanoate (n-C18:0) diffusion extracellular to periplasm | octadecanoate (n-C18:0) [extracellular space] <=> octadecanoate (n-C18:0) [periplasm] | several | - | - | -
Octadecanoate transport via proton symport, periplasmatic | H+ [periplasm] + octadecanoate (n-C18:0) [periplasm] => H+ [cytosol] + octadecanoate (n-C18:0) [cytosol] | several | - | - | -
O-Desmethylepigalantamine Glucuronide diffusion extracellular to periplasm | O-Desmethylepigalantamine Glucuronide [extracellular space] <=> O-Desmethylepigalantamine Glucuronide [periplasm] | several | - | - | -
Glucuronate transport in via proton symport O-Desmethylepigalantamine Glucuronide, periplasmatic | H+ [periplasm] + O-Desmethylepigalantamine Glucuronide [periplasm] => H+ [cytosol] + O-Desmethylepigalantamine Glucuronide [cytosol] | several | - | - | -
beta-glucuronidase reaction product export O-Desmethylepigalantamine, periplasmatic | O-Desmethylepigalantamine [cytosol] => O-Desmethylepigalantamine [periplasm] | several | - | - | -
O-Desmethylepigalantamine diffusion extracellular to periplasm | O-Desmethylepigalantamine [extracellular space] <=> O-Desmethylepigalantamine [periplasm] | several | - | - | -
O-Desmethylgalantamine Glucuronide diffusion extracellular to periplasm | O-Desmethylgalantamine Glucuronide [extracellular space] <=> O-Desmethylgalantamine Glucuronide [periplasm] | several | - | - | -
Glucuronate transport in via proton symport O-Desmethylgalantamine Glucuronide, periplasmatic | H+ [periplasm] + O-Desmethylgalantamine Glucuronide [periplasm] => H+ [cytosol] + O-Desmethylgalantamine Glucuronide [cytosol] | several | - | - | -
beta-glucuronidase reaction product export O-Desmethylgalantamine, periplasmatic | O-Desmethylgalantamine [cytosol] => O-Desmethylgalantamine [periplasm] | several | - | - | -
O-Desmethylgalantamine diffusion extracellular to periplasm | O-Desmethylgalantamine [extracellular space] <=> O-Desmethylgalantamine [periplasm] | several | - | - | -
Etravarine Monohydroxylated Glucuronide (M7) diffusion extracellular to periplasm | Etravarine Monohydroxylated Glucuronide (M7) [extracellular space] <=> Etravarine Monohydroxylated Glucuronide (M7) [periplasm] | several | - | - | -
Glucuronate transport in via proton symport Etravarine Monohydroxylated Glucuronide (M7), periplasmatic | H+ [periplasm] + Etravarine Monohydroxylated Glucuronide (M7) [periplasm] => H+ [cytosol] + Etravarine Monohydroxylated Glucuronide (M7) [cytosol] | several | - | - | -
beta-glucuronidase reaction product export Etravarine Monohydroxylated (M1  M2  M3), periplasmatic | Etravarine Monohydroxylated (M1, M2, M3) [cytosol] => Etravarine Monohydroxylated (M1, M2, M3) [periplasm] | several | - | - | -
Etravarine Monohydroxylated (M1, M2, M3) diffusion extracellular to periplasm | Etravarine Monohydroxylated (M1, M2, M3) [extracellular space] <=> Etravarine Monohydroxylated (M1, M2, M3) [periplasm] | several | - | - | -
Phenobarbital O-Glucuronide diffusion extracellular to periplasm | Phenobarbital O-Glucuronide [extracellular space] <=> Phenobarbital O-Glucuronide [periplasm] | several | - | - | -
Glucuronate transport in via proton symport Phenobarbital O-Glucuronide, periplasmatic | H+ [periplasm] + Phenobarbital O-Glucuronide [periplasm] => H+ [cytosol] + Phenobarbital O-Glucuronide [cytosol] | several | - | - | -
beta-glucuronidase reaction product export P-Hydroxyphenobarbital, periplasmatic | P-Hydroxyphenobarbital [cytosol] => P-Hydroxyphenobarbital [periplasm] | several | - | - | -
P-Hydroxyphenobarbital diffusion extracellular to periplasm | P-Hydroxyphenobarbital [extracellular space] <=> P-Hydroxyphenobarbital [periplasm] | several | - | - | -
Oxalate secretion by diffusion, periplasmatic | oxalate(2-) [cytosol] => oxalate(2-) [periplasm] | several | - | - | -
oxalate(2-) diffusion extracellular to periplasm | oxalate(2-) [extracellular space] <=> oxalate(2-) [periplasm] | several | - | - | -
phenylacetate diffusion extracellular to periplasm | phenylacetate [extracellular space] <=> phenylacetate [periplasm] | several | - | - | -
phenylacetate transport in via proton symporter, periplasmatic | H+ [periplasm] + phenylacetate [periplasm] <=> H+ [cytosol] + phenylacetate [cytosol] | several | - | - | -
Lead diffusion extracellular to periplasm | Lead [extracellular space] <=> Lead [periplasm] | several | - | - | -
Lead (Pb+2) ABC transporter, periplasmatic | ATP [cytosol] + H2O [cytosol] + Lead [cytosol] => ADP [cytosol] + H+ [cytosol] + Lead [periplasm] + phosphate [cytosol] | several | - | - | -
p-Cresol diffusion extracellular to periplasm | p-Cresol [extracellular space] <=> p-Cresol [periplasm] | several | - | - | -
p-cresol transport via proton symport, periplasmatic | H+ [periplasm] + p-Cresol [periplasm] <=> H+ [cytosol] + p-Cresol [cytosol] | several | - | - | -
Protoheme diffusion extracellular to periplasm | Protoheme [extracellular space] <=> Protoheme [periplasm] | several | - | - | -
Heme transport via ABC system, periplasmatic | ATP [cytosol] + H2O [cytosol] + Protoheme [periplasm] => ADP [cytosol] + H+ [cytosol] + Protoheme [cytosol] + phosphate [cytosol] | several | - | - | -
L-phenylalanine diffusion extracellular to periplasm | L-phenylalanine [extracellular space] <=> L-phenylalanine [periplasm] | several | - | - | -
L-phenylalanine transport via proton symport, periplasmatic | H+ [periplasm] + L-phenylalanine [periplasm] => H+ [cytosol] + L-phenylalanine [cytosol] | several | - | - | -
Transport of L-Phenylalanine  via Diffusion, periplasmatic | L-phenylalanine [periplasm] <=> L-phenylalanine [cytosol] | several | - | - | -
3-(3-Hydroxyphenyl)Propionate Glucuronide diffusion extracellular to periplasm | 3-(3-Hydroxyphenyl)Propionate Glucuronide [extracellular space] <=> 3-(3-Hydroxyphenyl)Propionate Glucuronide [periplasm] | several | - | - | -
Glucuronate transport in via proton symport 3-(3-Hydroxyphenyl)Propionate Glucuronide, periplasmatic | H+ [periplasm] + 3-(3-Hydroxyphenyl)Propionate Glucuronide [periplasm] => H+ [cytosol] + 3-(3-Hydroxyphenyl)Propionate Glucuronide [cytosol] | several | - | - | -
beta-glucuronidase reaction product export 3-(3-hydroxyphenyl)propionate, periplasmatic | p-hydroxyphenylpropionic acid [cytosol] => p-hydroxyphenylpropionic acid [periplasm] | several | - | - | -
p-hydroxyphenylpropionic acid diffusion extracellular to periplasm | p-hydroxyphenylpropionic acid [extracellular space] <=> p-hydroxyphenylpropionic acid [periplasm] | several | - | - | -
Phenacetin Glucuronide diffusion extracellular to periplasm | Phenacetin Glucuronide [extracellular space] <=> Phenacetin Glucuronide [periplasm] | several | - | - | -
Glucuronate transport in via proton symport Phenacetin Glucuronide, periplasmatic | H+ [periplasm] + Phenacetin Glucuronide [periplasm] => H+ [cytosol] + Phenacetin Glucuronide [cytosol] | several | - | - | -
Pimelate diffusion extracellular to periplasm | Pimelate [extracellular space] <=> Pimelate [periplasm] | several | - | - | -
pimelate transport via diffusion, reversible, periplasmatic | Pimelate [periplasm] <=> Pimelate [cytosol] | several | - | - | -
phosphate transport via ABC system, periplasmatic | ATP [cytosol] + H2O [cytosol] + phosphate [periplasm] => ADP [cytosol] + H+ [cytosol] + 2 phosphate [cytosol] | several | - | - | -
PIt6b irreversible, periplasmatic | H+ [periplasm] + phosphate [periplasm] => H+ [cytosol] + phosphate [cytosol] | several | - | - | -
PIt7ir, periplasmatic | 3 Sodium [periplasm] + phosphate [periplasm] => 3 Sodium [cytosol] + phosphate [cytosol] | several | - | - | -
hydrogenphosphate diffusion extracellular to periplasm | phosphate [extracellular space] <=> phosphate [periplasm] | several | - | - | -
(R)-Pantothenate diffusion extracellular to periplasm | (R)-Pantothenate [extracellular space] <=> (R)-Pantothenate [periplasm] | several | - | - | -
Pantothenate sodium symporter, periplasmatic | Sodium [periplasm] + (R)-Pantothenate [periplasm] => Sodium [cytosol] + (R)-Pantothenate [cytosol] | several | - | - | -
Propionate transport via proton symport reversible, periplasmatic | H+ [cytosol] + Propionate [cytosol] <=> H+ [periplasm] + Propionate [periplasm] | several | - | - | -
propionate diffusion extracellular to periplasm | Propionate [extracellular space] <=> Propionate [periplasm] | several | - | - | -
Diphosphate exporter, periplasmatic | Diphosphate [cytosol] => Diphosphate [periplasm] | several | - | - | -
Diphosphate diffusion extracellular to periplasm | Diphosphate [extracellular space] <=> Diphosphate [periplasm] | several | - | - | -
Phenylpropanoate diffusion extracellular to periplasm | Phenylpropanoate [extracellular space] <=> Phenylpropanoate [periplasm] | several | - | - | -
3-phenylpropionate transport via proton symport, reversible, periplasmatic | H+ [periplasm] + Phenylpropanoate [periplasm] <=> H+ [cytosol] + Phenylpropanoate [cytosol] | several | - | - | -
Probenecid Acyl Beta-D-Glucuronide diffusion extracellular to periplasm | Probenecid Acyl Beta-D-Glucuronide [extracellular space] <=> Probenecid Acyl Beta-D-Glucuronide [periplasm] | several | - | - | -
Glucuronate transport in via proton symport Probenecid Acyl Beta-D-Glucuronide, periplasmatic | H+ [periplasm] + Probenecid Acyl Beta-D-Glucuronide [periplasm] => H+ [cytosol] + Probenecid Acyl Beta-D-Glucuronide [cytosol] | several | - | - | -
beta-glucuronidase reaction product export Probenecid, periplasmatic | Probenecid [cytosol] => Probenecid [periplasm] | several | - | - | -
Probenecid diffusion extracellular to periplasm | Probenecid [extracellular space] <=> Probenecid [periplasm] | several | - | - | -
Prontosil Glucuronide diffusion extracellular to periplasm | Prontosil Glucuronide [extracellular space] <=> Prontosil Glucuronide [periplasm] | several | - | - | -
Glucuronate transport in via proton symport Prontosil Glucuronide, periplasmatic | H+ [periplasm] + Prontosil Glucuronide [periplasm] => H+ [cytosol] + Prontosil Glucuronide [cytosol] | several | - | - | -
beta-glucuronidase reaction product export Prontosil, periplasmatic | Prontosil [cytosol] => Prontosil [periplasm] | several | - | - | -
Prontosil diffusion extracellular to periplasm | Prontosil [extracellular space] <=> Prontosil [periplasm] | several | - | - | -
Propranolol Glucuronide diffusion extracellular to periplasm | Propranolol Glucuronide [extracellular space] <=> Propranolol Glucuronide [periplasm] | several | - | - | -
Glucuronate transport in via proton symport Propranolol Glucuronide, periplasmatic | H+ [periplasm] + Propranolol Glucuronide [periplasm] => H+ [cytosol] + Propranolol Glucuronide [cytosol] | several | - | - | -
beta-glucuronidase reaction product export Propranolol, periplasmatic | Propranolol [cytosol] => Propranolol [periplasm] | several | - | - | -
Propranolol diffusion extracellular to periplasm | Propranolol [extracellular space] <=> Propranolol [periplasm] | several | - | - | -
L-proline diffusion extracellular to periplasm | L-proline [extracellular space] <=> L-proline [periplasm] | several | - | - | -
Transport of Proline via Pat4, periplasmatic | L-proline [periplasm] <=> L-proline [cytosol] | several | - | - | -
L-proline transport via ABC system, periplasmatic | ATP [cytosol] + H2O [cytosol] + L-proline [periplasm] => ADP [cytosol] + H+ [cytosol] + phosphate [cytosol] + L-proline [cytosol] | several | - | - | -
L proline transport in via proton symport, periplasmatic | H+ [periplasm] + L-proline [periplasm] => H+ [cytosol] + L-proline [cytosol] | several | - | - | -
Na+/Proline-L Symporter, periplasmatic | Sodium [periplasm] + L-proline [periplasm] => Sodium [cytosol] + L-proline [cytosol] | several | - | - | -
Paroxetine Mii Glucuronide diffusion extracellular to periplasm | Paroxetine Mii Glucuronide [extracellular space] <=> Paroxetine Mii Glucuronide [periplasm] | several | - | - | -
Glucuronate transport in via proton symport Paroxetine Mii Glucuronide, periplasmatic | H+ [periplasm] + Paroxetine Mii Glucuronide [periplasm] => H+ [cytosol] + Paroxetine Mii Glucuronide [cytosol] | several | - | - | -
beta-glucuronidase reaction product export Paroxetine Mii, periplasmatic | Paroxetine Mii [cytosol] => Paroxetine Mii [periplasm] | several | - | - | -
Paroxetine Mii diffusion extracellular to periplasm | Paroxetine Mii [extracellular space] <=> Paroxetine Mii [periplasm] | several | - | - | -
Paroxetine Mi Glucuronide diffusion extracellular to periplasm | Paroxetine Mi Glucuronide [extracellular space] <=> Paroxetine Mi Glucuronide [periplasm] | several | - | - | -
Glucuronate transport in via proton symport Paroxetine Mi Glucuronide, periplasmatic | H+ [periplasm] + Paroxetine Mi Glucuronide [periplasm] => H+ [cytosol] + Paroxetine Mi Glucuronide [cytosol] | several | - | - | -
beta-glucuronidase reaction product export Paroxetine Mi, periplasmatic | Paroxetine Mi [cytosol] => Paroxetine Mi [periplasm] | several | - | - | -
Paroxetine Mi diffusion extracellular to periplasm | Paroxetine Mi [extracellular space] <=> Paroxetine Mi [periplasm] | several | - | - | -
pitavastatin-glucuronide diffusion extracellular to periplasm | pitavastatin-glucuronide [extracellular space] <=> pitavastatin-glucuronide [periplasm] | several | - | - | -
Glucuronate transport in via proton symport pitavastatin-glucuronide, periplasmatic | H+ [periplasm] + pitavastatin-glucuronide [periplasm] => H+ [cytosol] + pitavastatin-glucuronide [cytosol] | several | - | - | -
beta-glucuronidase reaction product export pitavastatin, periplasmatic | pitavastatin [cytosol] => pitavastatin [periplasm] | several | - | - | -
pitavastatin diffusion extracellular to periplasm | pitavastatin [extracellular space] <=> pitavastatin [periplasm] | several | - | - | -
pravastatin glucuronide diffusion extracellular to periplasm | pravastatin glucuronide [extracellular space] <=> pravastatin glucuronide [periplasm] | several | - | - | -
Glucuronate transport in via proton symport pravastatin glucuronide, periplasmatic | H+ [periplasm] + pravastatin glucuronide [periplasm] => H+ [cytosol] + pravastatin glucuronide [cytosol] | several | - | - | -
beta-glucuronidase reaction product export pravastatin, periplasmatic | pravastatin [cytosol] => pravastatin [periplasm] | several | - | - | -
pravastatin diffusion extracellular to periplasm | pravastatin [extracellular space] <=> pravastatin [periplasm] | several | - | - | -
Pyridoxamine diffusion extracellular to periplasm | Pyridoxamine [extracellular space] <=> Pyridoxamine [periplasm] | several | - | - | -
Pyridoxamine transport via ECF transporter, periplasmatic | ATP [cytosol] + H2O [cytosol] + Pyridoxamine [periplasm] => ADP [cytosol] + H+ [cytosol] + phosphate [cytosol] + Pyridoxamine [cytosol] | several | - | - | -
Pyridoxine diffusion extracellular to periplasm | Pyridoxine [extracellular space] <=> Pyridoxine [periplasm] | several | - | - | -
Pyridoxine transport via ECF transporter, periplasmatic | ATP [cytosol] + H2O [cytosol] + Pyridoxine [periplasm] => ADP [cytosol] + H+ [cytosol] + phosphate [cytosol] + Pyridoxine [cytosol] | several | - | - | -
Pyridoxal diffusion extracellular to periplasm | Pyridoxal [extracellular space] <=> Pyridoxal [periplasm] | several | - | - | -
Pyridoxal transport via ECF transporter, periplasmatic | ATP [cytosol] + H2O [cytosol] + Pyridoxal [periplasm] => ADP [cytosol] + H+ [cytosol] + phosphate [cytosol] + Pyridoxal [cytosol] | several | - | - | -
Lactam N-Glucuronide Of R406 diffusion extracellular to periplasm | Lactam N-Glucuronide Of R406 [extracellular space] <=> Lactam N-Glucuronide Of R406 [periplasm] | several | - | - | -
Glucuronate transport in via proton symport Lactam N-Glucuronide Of R406, periplasmatic | H+ [periplasm] + Lactam N-Glucuronide Of R406 [periplasm] => H+ [cytosol] + Lactam N-Glucuronide Of R406 [cytosol] | several | - | - | -
beta-glucuronidase reaction product export R406, periplasmatic | R406 [cytosol] => R406 [periplasm] | several | - | - | -
R406 diffusion extracellular to periplasm | R406 [extracellular space] <=> R406 [periplasm] | several | - | - | -
Glucuronide R529 diffusion extracellular to periplasm | Glucuronide R529 [extracellular space] <=> Glucuronide R529 [periplasm] | several | - | - | -
Glucuronate transport in via proton symport Glucuronide R529, periplasmatic | H+ [periplasm] + Glucuronide R529 [periplasm] => H+ [cytosol] + Glucuronide R529 [cytosol] | several | - | - | -
beta-glucuronidase reaction product export R529, periplasmatic | R529 [cytosol] => R529 [periplasm] | several | - | - | -
R529 diffusion extracellular to periplasm | R529 [extracellular space] <=> R529 [periplasm] | several | - | - | -
R788 (Fostamatinib) diffusion extracellular to periplasm | R788 (Fostamatinib) [extracellular space] <=> R788 (Fostamatinib) [periplasm] | several | - | - | -
regorafenib-N-?î?Ö-glucuronide diffusion extracellular to periplasm | regorafenib-N-ß-glucuronide [extracellular space] <=> regorafenib-N-ß-glucuronide [periplasm] | several | - | - | -
Glucuronate transport in via proton symport regorafenib-glucuronide, periplasmatic | H+ [periplasm] + regorafenib-N-ß-glucuronide [periplasm] => H+ [cytosol] + regorafenib-N-ß-glucuronide [cytosol] | several | - | - | -
beta-glucuronidase reaction product export regorafenib, periplasmatic | Regorafenib [cytosol] => Regorafenib [periplasm] | several | - | - | -
Regorafenib diffusion extracellular to periplasm | Regorafenib [extracellular space] <=> Regorafenib [periplasm] | several | - | - | -
Repaglinide Acyl-Beta-D-Glucuronide diffusion extracellular to periplasm | Repaglinide Acyl-Beta-D-Glucuronide [extracellular space] <=> Repaglinide Acyl-Beta-D-Glucuronide [periplasm] | several | - | - | -
Glucuronate transport in via proton symport Repaglinide Acyl-Beta-D-Glucuronide, periplasmatic | H+ [periplasm] + Repaglinide Acyl-Beta-D-Glucuronide [periplasm] => H+ [cytosol] + Repaglinide Acyl-Beta-D-Glucuronide [cytosol] | several | - | - | -
beta-glucuronidase reaction product export Repaglinide, periplasmatic | Repaglinide [cytosol] => Repaglinide [periplasm] | several | - | - | -
Repaglinide diffusion extracellular to periplasm | Repaglinide [extracellular space] <=> Repaglinide [periplasm] | several | - | - | -
Riboflavin diffusion extracellular to periplasm | Riboflavin [extracellular space] <=> Riboflavin [periplasm] | several | - | - | -
riboflavin transport in via proton symport reversible, periplasmatic | H+ [periplasm] + Riboflavin [periplasm] <=> H+ [cytosol] + Riboflavin [cytosol] | several | - | - | -
D-ribose diffusion extracellular to periplasm | D-ribose [extracellular space] <=> D-ribose [periplasm] | several | - | - | -
D-ribose transport via ABC system, periplasmatic | ATP [cytosol] + H2O [cytosol] + D-ribose [periplasm] => ADP [cytosol] + H+ [cytosol] + phosphate [cytosol] + D-ribose [cytosol] | several | 3.6.3.17 | - | -
D-ribose transport out via ABC system, periplasmatic | ATP [cytosol] + H2O [cytosol] + D-ribose [cytosol] => ADP [cytosol] + H+ [cytosol] + phosphate [cytosol] + D-ribose [periplasm] | several | - | - | -
L-Rhamnose diffusion extracellular to periplasm | L-Rhamnose [extracellular space] <=> L-Rhamnose [periplasm] | several | - | - | -
L-rhamnose transport via proton symport, periplasmatic | H+ [periplasm] + L-Rhamnose [periplasm] <=> H+ [cytosol] + L-Rhamnose [cytosol] | several | - | - | -
SKF 104557 Carbamyl Glucuronide diffusion extracellular to periplasm | SKF 104557 Carbamyl Glucuronide [extracellular space] <=> SKF 104557 Carbamyl Glucuronide [periplasm] | several | - | - | -
Glucuronate transport in via proton symport SKF 104557 Carbamyl Glucuronide, periplasmatic | H+ [periplasm] + SKF 104557 Carbamyl Glucuronide [periplasm] => H+ [cytosol] + SKF 104557 Carbamyl Glucuronide [cytosol] | several | - | - | -
beta-glucuronidase reaction product export SKF 104557  (N-Despropyl Ropinirole), periplasmatic | SKF 104557 (N-Despropyl Ropinirole) [cytosol] => SKF 104557 (N-Despropyl Ropinirole) [periplasm] | several | - | - | -
SKF 104557  (N-Despropyl Ropinirole) diffusion extracellular to periplasm | SKF 104557 (N-Despropyl Ropinirole) [extracellular space] <=> SKF 104557 (N-Despropyl Ropinirole) [periplasm] | several | - | - | -
SKF 96990 Glucuronide diffusion extracellular to periplasm | SKF 96990 Glucuronide [extracellular space] <=> SKF 96990 Glucuronide [periplasm] | several | - | - | -
Glucuronate transport in via proton symport SKF 96990 Glucuronide, periplasmatic | H+ [periplasm] + SKF 96990 Glucuronide [periplasm] => H+ [cytosol] + SKF 96990 Glucuronide [cytosol] | several | - | - | -
beta-glucuronidase reaction product export SKF 96990, periplasmatic | SKF 96990 [cytosol] => SKF 96990 [periplasm] | several | - | - | -
SKF 96990 diffusion extracellular to periplasm | SKF 96990 [extracellular space] <=> SKF 96990 [periplasm] | several | - | - | -
SKF 89124 Glucuronide diffusion extracellular to periplasm | SKF 89124 Glucuronide [extracellular space] <=> SKF 89124 Glucuronide [periplasm] | several | - | - | -
Glucuronate transport in via proton symport SKF 89124 Glucuronide, periplasmatic | H+ [periplasm] + SKF 89124 Glucuronide [periplasm] => H+ [cytosol] + SKF 89124 Glucuronide [cytosol] | several | - | - | -
beta-glucuronidase reaction product export Hydroxy Ropinirole, periplasmatic | Hydroxy Ropinirole [cytosol] => Hydroxy Ropinirole [periplasm] | several | - | - | -
Hydroxy Ropinirole diffusion extracellular to periplasm | Hydroxy Ropinirole [extracellular space] <=> Hydroxy Ropinirole [periplasm] | several | - | - | -
rosuvastatin-glucuronide diffusion extracellular to periplasm | rosuvastatin-glucuronide [extracellular space] <=> rosuvastatin-glucuronide [periplasm] | several | - | - | -
Glucuronate transport in via proton symport rosuvastatin-glucuronide, periplasmatic | H+ [periplasm] + rosuvastatin-glucuronide [periplasm] => H+ [cytosol] + rosuvastatin-glucuronide [cytosol] | several | - | - | -
beta-glucuronidase reaction product export rosuvastatin, periplasmatic | rosuvastatin [cytosol] => rosuvastatin [periplasm] | several | - | - | -
rosuvastatin diffusion extracellular to periplasm | rosuvastatin [extracellular space] <=> rosuvastatin [periplasm] | several | - | - | -
R-6-Hydroxywarfarin Glucuronate diffusion extracellular to periplasm | R-6-Hydroxywarfarin Glucuronate [extracellular space] <=> R-6-Hydroxywarfarin Glucuronate [periplasm] | several | - | - | -
Glucuronate transport in via proton symport R-6-Hydroxywarfarin Glucuronate, periplasmatic | R-6-Hydroxywarfarin Glucuronate [periplasm] + H+ [periplasm] => R-6-Hydroxywarfarin Glucuronate [cytosol] + H+ [cytosol] | several | - | - | -
beta-glucuronidase reaction product export R-6-Hydroxywarfarin, periplasmatic | R-6-Hydroxywarfarin [cytosol] => R-6-Hydroxywarfarin [periplasm] | several | - | - | -
R-6-Hydroxywarfarin diffusion extracellular to periplasm | R-6-Hydroxywarfarin [extracellular space] <=> R-6-Hydroxywarfarin [periplasm] | several | - | - | -
R-7-Hydroxy Warfarin Glucuronate diffusion extracellular to periplasm | R-7-Hydroxy Warfarin Glucuronate [extracellular space] <=> R-7-Hydroxy Warfarin Glucuronate [periplasm] | several | - | - | -
Glucuronate transport in via proton symport R-7-Hydroxy Warfarin Glucuronate, periplasmatic | R-7-Hydroxy Warfarin Glucuronate [periplasm] + H+ [periplasm] => R-7-Hydroxy Warfarin Glucuronate [cytosol] + H+ [cytosol] | several | - | - | -
beta-glucuronidase reaction product export R-7-Hydroxywarfarin, periplasmatic | R-7-Hydroxywarfarin [cytosol] => R-7-Hydroxywarfarin [periplasm] | several | - | - | -
R-7-Hydroxywarfarin diffusion extracellular to periplasm | R-7-Hydroxywarfarin [extracellular space] <=> R-7-Hydroxywarfarin [periplasm] | several | - | - | -
R-8-Hydroxywarfarin Glucuronate diffusion extracellular to periplasm | R-8-Hydroxywarfarin Glucuronate [extracellular space] <=> R-8-Hydroxywarfarin Glucuronate [periplasm] | several | - | - | -
Glucuronate transport in via proton symport R-8-Hydroxywarfarin Glucuronate, periplasmatic | R-8-Hydroxywarfarin Glucuronate [periplasm] + H+ [periplasm] => R-8-Hydroxywarfarin Glucuronate [cytosol] + H+ [cytosol] | several | - | - | -
beta-glucuronidase reaction product export R-8-Hydroxywarfarin, periplasmatic | R-8-Hydroxywarfarin [cytosol] => R-8-Hydroxywarfarin [periplasm] | several | - | - | -
R-8-Hydroxywarfarin diffusion extracellular to periplasm | R-8-Hydroxywarfarin [extracellular space] <=> R-8-Hydroxywarfarin [periplasm] | several | - | - | -
Salicin diffusion extracellular to periplasm | Salicin [extracellular space] <=> Salicin [periplasm] | several | - | - | -
salicin transport via PEP:Pyr PTS, periplasmatic | Phosphoenolpyruvate [cytosol] + Salicin [periplasm] => Pyruvate [cytosol] + Salicin 6-phosphate [cytosol] | several | - | - | -
D-glucitol diffusion extracellular to periplasm | D-glucitol [extracellular space] <=> D-glucitol [periplasm] | several | - | - | -
D sorbitol transport via PEPPyr PTS, periplasmatic | Phosphoenolpyruvate [cytosol] + D-glucitol [periplasm] => Pyruvate [cytosol] + D-Sorbitol 6-phosphate [cytosol] | several | - | - | -
beta-glucuronidase reaction product export Sb-611855 (Intermediate Of M3), periplasmatic | Sb-611855 (Intermediate Of M3) [cytosol] => Sb-611855 (Intermediate Of M3) [periplasm] | several | - | - | -
Sb-611855 (Intermediate Of M3) diffusion extracellular to periplasm | Sb-611855 (Intermediate Of M3) [extracellular space] <=> Sb-611855 (Intermediate Of M3) [periplasm] | several | - | - | -
beta-glucuronidase reaction product export Sb_Y (Intermediate Of M4), periplasmatic | Sb_Y (Intermediate Of M4) [cytosol] => Sb_Y (Intermediate Of M4) [periplasm] | several | - | - | -
Sb_Y (Intermediate Of M4) diffusion extracellular to periplasm | Sb_Y (Intermediate Of M4) [extracellular space] <=> Sb_Y (Intermediate Of M4) [periplasm] | several | - | - | -
SCH 488128 diffusion extracellular to periplasm | SCH 488128 [extracellular space] <=> SCH 488128 [periplasm] | several | - | - | -
Glucuronate transport in via proton symport SCH 488128, periplasmatic | H+ [periplasm] + SCH 488128 [periplasm] => H+ [cytosol] + SCH 488128 [cytosol] | several | - | - | -

Subsystem: Transport, periplasmatic